AGORA2 Providencia rettgeri DSM 1131: Transport, periplasmatic (part 2 of 2)
Organism: Providencia rettgeri DSM 1131
392 reactions.
Reactions are grouped by the subsystem they have in other AGORA2 strains.

reaction | equation | compartment | EC | gene rule | PMID
Glycyl-L-phenylalanine transport via ABC system, periplasmatic | ATP [cytoplasm] + Glycylphenylalanine [periplasm] + Water [cytoplasm] -> ADP [cytoplasm] + Glycylphenylalanine [cytoplasm] + proton [cytoplasm] + hydrogenphosphate [cytoplasm] | several | - | - | -
Glycylproline diffusion extracellular to periplasm | Glycylproline [extracellular] <-> Glycylproline [periplasm] | several | - | - | -
Glycyl-L-proline transport via ABC system, periplasmatic | ATP [cytoplasm] + Glycylproline [periplasm] + Water [cytoplasm] -> ADP [cytoplasm] + Glycylproline [cytoplasm] + proton [cytoplasm] + hydrogenphosphate [cytoplasm] | several | - | - | -
Glycyl-L-tyrosine diffusion extracellular to periplasm | Glycyl-L-tyrosine [extracellular] <-> Glycyl-L-tyrosine [periplasm] | several | - | - | -
Glycyl-L-tyrosine transport via ABC system, periplasmatic | ATP [cytoplasm] + Glycyl-L-tyrosine [periplasm] + Water [cytoplasm] -> ADP [cytoplasm] + Glycyl-L-tyrosine [cytoplasm] + proton [cytoplasm] + hydrogenphosphate [cytoplasm] | several | - | - | -
Glycine diffusion extracellular to periplasm | Glycine [extracellular] <-> Glycine [periplasm] | several | - | - | -
Glycine Reversible Transport via Proton Symport, periplasmatic | Glycine [periplasm] + proton [periplasm] <-> Glycine [cytoplasm] + proton [cytoplasm] | several | - | - | -
glycine reversible transport via sodium symport, periplasmatic | Glycine [periplasm] + Sodium [periplasm] <-> Glycine [cytoplasm] + Sodium [cytoplasm] | several | - | - | -
Guanosine diffusion extracellular to periplasm | Guanosine [extracellular] <-> Guanosine [periplasm] | several | - | - | -
Guanosine Transport in via Proton Symport Reversible, periplasmatic | Guanosine [periplasm] + proton [periplasm] <-> Guanosine [cytoplasm] + proton [cytoplasm] | several | - | - | -
Water diffusion extracellular to periplasm | Water [extracellular] <-> Water [periplasm] | several | - | - | -
H2O Transport via Diffusion, periplasmatic | Water [periplasm] <-> Water [cytoplasm] | several | - | - | -
Hexadecanoate (n-C16:0) diffusion extracellular to periplasm | Hexadecanoate (n-C16:0) [extracellular] <-> Hexadecanoate (n-C16:0) [periplasm] | several | - | - | -
Hexadecanoate transport via proton symport, periplasmatic | proton [periplasm] + Hexadecanoate (n-C16:0) [periplasm] -> proton [cytoplasm] + Hexadecanoate (n-C16:0) [cytoplasm] | several | - | - | -
hexanesulfonate diffusion extracellular to periplasm | hexanesulfonate [extracellular] <-> hexanesulfonate [periplasm] | several | - | - | -
hexanesulfonate transport via ABC system, periplasmatic | ATP [cytoplasm] + Water [cytoplasm] + hexanesulfonate [periplasm] -> ADP [cytoplasm] + proton [cytoplasm] + hexanesulfonate [cytoplasm] + hydrogenphosphate [cytoplasm] | several | - | - | -
Mercury (Hg+2) ABC transporter, periplasmatic | ATP [cytoplasm] + Water [cytoplasm] + Hg2+ [cytoplasm] -> ADP [cytoplasm] + proton [cytoplasm] + Hg2+ [periplasm] + hydrogenphosphate [cytoplasm] | several | - | - | -
Hg2+ diffusion extracellular to periplasm | Hg2+ [extracellular] <-> Hg2+ [periplasm] | several | - | - | -
L-histidine diffusion extracellular to periplasm | L-histidine [extracellular] <-> L-histidine [periplasm] | several | - | - | -
Transport of L-Histidine by Y+ Transporter, periplasmatic | L-histidine [cytoplasm] <-> L-histidine [periplasm] | several | - | - | -
L histidine transport in via proton symport, periplasmatic | proton [periplasm] + L-histidine [periplasm] -> proton [cytoplasm] + L-histidine [cytoplasm] | several | - | - | -
Hypoxanthine diffusion extracellular to periplasm | Hypoxanthine [extracellular] <-> Hypoxanthine [periplasm] | several | - | - | -
Hypoxanthine transport irreversible, periplasmatic | Hypoxanthine [periplasm] -> Hypoxanthine [cytoplasm] | several | - | - | -
proton diffusion extracellular to periplasm | proton [extracellular] <-> proton [periplasm] | several | - | - | -
L-isoleucine diffusion extracellular to periplasm | L-isoleucine [extracellular] <-> L-isoleucine [periplasm] | several | - | - | -
L-isoleucine transport via ABC system, periplasmatic | ATP [cytoplasm] + Water [cytoplasm] + L-isoleucine [periplasm] -> ADP [cytoplasm] + proton [cytoplasm] + L-isoleucine [cytoplasm] + hydrogenphosphate [cytoplasm] | several | - | - | -
L-isoleucine reversible transport via proton symport, periplasmatic | proton [periplasm] + L-isoleucine [periplasm] <-> proton [cytoplasm] + L-isoleucine [cytoplasm] | several | - | - | -
Transport of L-Isoleucine  via Sodium Symport, periplasmatic | L-isoleucine [periplasm] + Sodium [periplasm] -> L-isoleucine [cytoplasm] + Sodium [cytoplasm] | several | - | - | -
Indole diffusion extracellular to periplasm | Indole [extracellular] <-> Indole [periplasm] | several | - | - | -
Indole transport via proton symport, reversible, periplasmatic | proton [periplasm] + Indole [periplasm] <-> proton [cytoplasm] + Indole [cytoplasm] | several | - | - | -
Inosine diffusion extracellular to periplasm | Inosine [extracellular] <-> Inosine [periplasm] | several | - | - | -
Inosine Transport in via Proton Symport, Reversible, periplasmatic | proton [periplasm] + Inosine [periplasm] <-> proton [cytoplasm] + Inosine [cytoplasm] | several | - | - | -
Isethionic acid diffusion extracellular to periplasm | Isethionic acid [extracellular] <-> Isethionic acid [periplasm] | several | - | - | -
isethionate transport via ABC system, periplasmatic | ATP [cytoplasm] + Water [cytoplasm] + Isethionic acid [periplasm] -> ADP [cytoplasm] + proton [cytoplasm] + Isethionic acid [cytoplasm] + hydrogenphosphate [cytoplasm] | several | - | - | -
potassium diffusion extracellular to periplasm | potassium [extracellular] <-> potassium [periplasm] | several | - | - | -
potassium transport via uniport reversible (facilitated diffusion), periplasmatic | potassium [periplasm] <-> potassium [cytoplasm] | several | - | - | -
potassium proton antiporter irreversible, periplasmatic | proton [periplasm] + potassium [cytoplasm] -> proton [cytoplasm] + potassium [periplasm] | several | - | - | -
D-lactate diffusion extracellular to periplasm | D-lactate [extracellular] <-> D-lactate [periplasm] | several | - | - | -
D-Lactate Transport via Proton Symport, periplasmatic | proton [periplasm] + D-lactate [periplasm] <-> proton [cytoplasm] + D-lactate [cytoplasm] | several | - | - | -
L-cysteate(1-) diffusion extracellular to periplasm | L-cysteate(1-) [extracellular] <-> L-cysteate(1-) [periplasm] | several | - | - | -
L-cysteate transport via ABC system, periplasmatic | L-cysteate(1-) [periplasm] + ATP [cytoplasm] + Water [cytoplasm] -> L-cysteate(1-) [cytoplasm] + ADP [cytoplasm] + proton [cytoplasm] + hydrogenphosphate [cytoplasm] | several | - | - | -
L-leucine diffusion extracellular to periplasm | L-leucine [extracellular] <-> L-leucine [periplasm] | several | - | - | -
L-leucine transport via ABC system, periplasmatic | ATP [cytoplasm] + Water [cytoplasm] + L-leucine [periplasm] -> ADP [cytoplasm] + proton [cytoplasm] + L-leucine [cytoplasm] + hydrogenphosphate [cytoplasm] | several | - | - | -
L-leucine reversible transport via proton symport, periplasmatic | proton [periplasm] + L-leucine [periplasm] <-> proton [cytoplasm] + L-leucine [cytoplasm] | several | - | - | -
Transport of L-Leucine via Sodium Symport, periplasmatic | L-leucine [periplasm] + Sodium [periplasm] -> L-leucine [cytoplasm] + Sodium [cytoplasm] | several | - | - | -
L-lysine diffusion extracellular to periplasm | L-lysine [extracellular] <-> L-lysine [periplasm] | several | - | - | -
L-lysine transport out via proton antiport (cytoplasm to extracellular), periplasmatic | proton [periplasm] + L-lysine [cytoplasm] -> proton [cytoplasm] + L-lysine [periplasm] | several | - | - | -
Maltose diffusion extracellular to periplasm | Maltose [extracellular] <-> Maltose [periplasm] | several | - | - | -
maltose transport via PEP:Pyr PTS, periplasmatic | Maltose [periplasm] + Phosphoenolpyruvate [cytoplasm] -> Maltose 6-phosphate [cytoplasm] + Pyruvate [cytoplasm] | several | - | - | -
(S)-malate(2-) diffusion extracellular to periplasm | L-malate [extracellular] <-> L-malate [periplasm] | several | - | - | -
na1[c]/malate symporter, periplasmatic | L-malate [periplasm] + Sodium [periplasm] <-> L-malate [cytoplasm] + Sodium [cytoplasm] | several | - | - | -
L malate transport in via proton symport, periplasmatic | proton [periplasm] + L-malate [periplasm] -> proton [cytoplasm] + L-malate [cytoplasm] | several | - | - | -
D-Mannose diffusion extracellular to periplasm | D-Mannose [extracellular] <-> D-Mannose [periplasm] | several | - | - | -
mannose transport via ABC transporter, periplasmatic | ATP [cytoplasm] + Water [cytoplasm] + D-Mannose [periplasm] -> ADP [cytoplasm] + proton [cytoplasm] + D-Mannose [cytoplasm] + hydrogenphosphate [cytoplasm] | several | - | - | -
D-mannose transport via PEP:Pyr PTS, periplasmatic | D-Mannose [periplasm] + Phosphoenolpyruvate [cytoplasm] -> D-Mannose 6-phosphate [cytoplasm] + Pyruvate [cytoplasm] | several | - | - | -
methanol diffusion extracellular to periplasm | methanol [extracellular] <-> methanol [periplasm] | several | - | - | -
Methanol Diffusion, periplasmatic | methanol [periplasm] <-> methanol [cytoplasm] | several | - | - | -
L-methionyl-L-alanine diffusion extracellular to periplasm | L-methionyl-L-alanine [extracellular] <-> L-methionyl-L-alanine [periplasm] | several | - | - | -
L-methionyl-L-alanine transport via ABC system, periplasmatic | ATP [cytoplasm] + Water [cytoplasm] + L-methionyl-L-alanine [periplasm] -> ADP [cytoplasm] + proton [cytoplasm] + L-methionyl-L-alanine [cytoplasm] + hydrogenphosphate [cytoplasm] | several | - | - | -
L-methionine-R-sulfoxide diffusion extracellular to periplasm | L-methionine-R-sulfoxide [extracellular] <-> L-methionine-R-sulfoxide [periplasm] | several | - | - | -
L-methionine R-oxide transport via ABC system, periplasmatic | ATP [cytoplasm] + Water [cytoplasm] + L-methionine-R-sulfoxide [periplasm] -> ADP [cytoplasm] + proton [cytoplasm] + L-methionine-R-sulfoxide [cytoplasm] + hydrogenphosphate [cytoplasm] | several | - | - | -
L-Methionine Sulfoxide diffusion extracellular to periplasm | L-Methionine Sulfoxide [extracellular] <-> L-Methionine Sulfoxide [periplasm] | several | - | - | -
L-methionine S-oxide transport via ABC system, periplasmatic | ATP [cytoplasm] + Water [cytoplasm] + L-Methionine Sulfoxide [periplasm] -> ADP [cytoplasm] + proton [cytoplasm] + L-Methionine Sulfoxide [cytoplasm] + hydrogenphosphate [cytoplasm] | several | - | - | -
D-Methionine diffusion extracellular to periplasm | D-Methionine [extracellular] <-> D-Methionine [periplasm] | several | - | - | -
D-methionine transport via ABC system, periplasmatic | ATP [cytoplasm] + Water [cytoplasm] + D-Methionine [periplasm] -> ADP [cytoplasm] + proton [cytoplasm] + D-Methionine [cytoplasm] + hydrogenphosphate [cytoplasm] | several | - | - | -
L-methionine diffusion extracellular to periplasm | L-methionine [extracellular] <-> L-methionine [periplasm] | several | - | - | -
L-methionine transport via ABC system, periplasmatic | ATP [cytoplasm] + Water [cytoplasm] + L-methionine [periplasm] -> ADP [cytoplasm] + proton [cytoplasm] + L-methionine [cytoplasm] + hydrogenphosphate [cytoplasm] | several | - | - | -
magnesium diffusion extracellular to periplasm | magnesium [extracellular] <-> magnesium [periplasm] | several | - | - | -
magnesium transport via ABC system, periplasmatic | ATP [cytoplasm] + Water [cytoplasm] + magnesium [periplasm] -> ADP [cytoplasm] + proton [cytoplasm] + magnesium [cytoplasm] + hydrogenphosphate [cytoplasm] | several | - | - | -
magnesium transport in/out via permease (no H+), periplasmatic | magnesium [cytoplasm] <-> magnesium [periplasm] | several | - | - | -
Menaquinone Secretion/ Uptake (Menaquinone 8), periplasmatic | Menaquinone 8 [cytoplasm] <-> Menaquinone 8 [periplasm] | several | - | - | -
Menaquinone 8 diffusion extracellular to periplasm | Menaquinone 8 [extracellular] <-> Menaquinone 8 [periplasm] | several | - | - | -
Mn2+ diffusion extracellular to periplasm | Mn2+ [extracellular] <-> Mn2+ [periplasm] | several | - | - | -
manganese transport via ABC system, periplasmatic | ATP [cytoplasm] + Water [cytoplasm] + Mn2+ [periplasm] -> ADP [cytoplasm] + proton [cytoplasm] + Mn2+ [cytoplasm] + hydrogenphosphate [cytoplasm] | several | - | - | -
D-Mannitol diffusion extracellular to periplasm | D-Mannitol [extracellular] <-> D-Mannitol [periplasm] | several | - | - | -
mannitol transport via PEP:Pyr PTS, periplasmatic | D-Mannitol [periplasm] + Phosphoenolpyruvate [cytoplasm] -> D-Mannitol 1-phosphate [cytoplasm] + Pyruvate [cytoplasm] | several | - | - | -
3-(n-Morpholino)Propanesulfonic Acid diffusion extracellular to periplasm | 3-(n-Morpholino)Propanesulfonic Acid [extracellular] <-> 3-(n-Morpholino)Propanesulfonic Acid [periplasm] | several | - | - | -
MOPS transport via ABC system, periplasmatic | ATP [cytoplasm] + Water [cytoplasm] + 3-(n-Morpholino)Propanesulfonic Acid [periplasm] -> ADP [cytoplasm] + proton [cytoplasm] + 3-(n-Morpholino)Propanesulfonic Acid [cytoplasm] + hydrogenphosphate [cytoplasm] | several | - | - | -
methanesulfonate diffusion extracellular to periplasm | methanesulfonate [extracellular] <-> methanesulfonate [periplasm] | several | - | - | -
methanesulfonate transport via ABC system (periplasm), periplasmatic | ATP [cytoplasm] + Water [cytoplasm] + methanesulfonate [periplasm] -> ADP [cytoplasm] + proton [cytoplasm] + methanesulfonate [cytoplasm] + hydrogenphosphate [cytoplasm] | several | - | - | -
Sodium diffusion extracellular to periplasm | Sodium [extracellular] <-> Sodium [periplasm] | several | - | - | -
Nicotinic acid transport by proton symport reversible, periplasmatic | proton [cytoplasm] + Nicotinate [cytoplasm] <-> proton [periplasm] + Nicotinate [periplasm] | several | - | - | -
Nicotinate diffusion extracellular to periplasm | Nicotinate [extracellular] <-> Nicotinate [periplasm] | several | - | - | -
sodium transport out via proton antiport, periplasmatic | proton [periplasm] + Sodium [cytoplasm] -> proton [cytoplasm] + Sodium [periplasm] | several | - | - | -
Nicotinamide diffusion extracellular to periplasm | Nicotinamide [extracellular] <-> Nicotinamide [periplasm] | several | - | - | -
Transport of Ammonium ion, periplasmatic | Ammonium [periplasm] <-> Ammonium [cytoplasm] | several | - | - | -
Ammonium diffusion extracellular to periplasm | Ammonium [extracellular] <-> Ammonium [periplasm] | several | - | - | -
NMN diffusion extracellular to periplasm | NMN [extracellular] <-> NMN [periplasm] | several | - | - | -
NMN permease, periplasmatic | NMN [periplasm] -> NMN [cytoplasm] | several | - | - | -
Nitrite diffusion extracellular to periplasm | Nitrite [extracellular] <-> Nitrite [periplasm] | several | - | - | -
nitrite transport in via proton symport, irreversible, periplasmatic | proton [periplasm] + Nitrite [periplasm] -> proton [cytoplasm] + Nitrite [cytoplasm] | several | - | - | -
nitrate transport in via nitrite antiport, periplasmatic | Nitrite [cytoplasm] + Nitrate [periplasm] -> Nitrite [periplasm] + Nitrate [cytoplasm] | several | - | - | -
Nitrate diffusion extracellular to periplasm | Nitrate [extracellular] <-> Nitrate [periplasm] | several | - | - | -
nitrate transport in via proton symport, periplasmatic | proton [periplasm] + Nitrate [periplasm] -> proton [cytoplasm] + Nitrate [cytoplasm] | several | - | - | -
O2 diffusion extracellular to periplasm | O2 [extracellular] <-> O2 [periplasm] | several | - | - | -
O2 Transport (Diffusion), periplasmatic | O2 [periplasm] <-> O2 [cytoplasm] | several | - | - | -
octadecanoate (n-C18:0) diffusion extracellular to periplasm | octadecanoate (n-C18:0) [extracellular] <-> octadecanoate (n-C18:0) [periplasm] | several | - | - | -
Octadecanoate transport via proton symport, periplasmatic | proton [periplasm] + octadecanoate (n-C18:0) [periplasm] -> proton [cytoplasm] + octadecanoate (n-C18:0) [cytoplasm] | several | - | - | -
Oxalate secretion by diffusion, periplasmatic | oxalate(2-) [cytoplasm] -> oxalate(2-) [periplasm] | several | - | - | -
oxalate(2-) diffusion extracellular to periplasm | oxalate(2-) [extracellular] <-> oxalate(2-) [periplasm] | several | - | - | -
Lead diffusion extracellular to periplasm | Lead [extracellular] <-> Lead [periplasm] | several | - | - | -
Lead (Pb+2) ABC transporter, periplasmatic | ATP [cytoplasm] + Water [cytoplasm] + Lead [cytoplasm] -> ADP [cytoplasm] + proton [cytoplasm] + Lead [periplasm] + hydrogenphosphate [cytoplasm] | several | - | - | -
p-Cresol diffusion extracellular to periplasm | p-Cresol [extracellular] <-> p-Cresol [periplasm] | several | - | - | -
p-cresol transport via proton symport, periplasmatic | proton [periplasm] + p-Cresol [periplasm] <-> proton [cytoplasm] + p-Cresol [cytoplasm] | several | - | - | -
L-phenylalanine diffusion extracellular to periplasm | L-phenylalanine [extracellular] <-> L-phenylalanine [periplasm] | several | - | - | -
L-phenylalanine reversible transport via proton symport, periplasmatic | proton [periplasm] + L-phenylalanine [periplasm] <-> proton [cytoplasm] + L-phenylalanine [cytoplasm] | several | - | - | -
keto-phenylpyruvate diffusion extracellular to periplasm | keto-phenylpyruvate [extracellular] <-> keto-phenylpyruvate [periplasm] | several | - | - | -
Phenylpyruvate transport in via proton symport reversible, periplasmatic | proton [periplasm] + keto-phenylpyruvate [periplasm] <-> proton [cytoplasm] + keto-phenylpyruvate [cytoplasm] | several | - | - | -
Pimelate diffusion extracellular to periplasm | Pimelate [extracellular] <-> Pimelate [periplasm] | several | - | - | -
pimelate transport via diffusion, reversible, periplasmatic | Pimelate [periplasm] <-> Pimelate [cytoplasm] | several | - | - | -
phosphate transport via ABC system, periplasmatic | ATP [cytoplasm] + Water [cytoplasm] + hydrogenphosphate [periplasm] -> ADP [cytoplasm] + proton [cytoplasm] + 2 hydrogenphosphate [cytoplasm] | several | - | - | -
Transport of Orthophosphate, periplasmatic | proton [periplasm] + hydrogenphosphate [periplasm] <-> proton [cytoplasm] + hydrogenphosphate [cytoplasm] | several | - | - | -
hydrogenphosphate diffusion extracellular to periplasm | hydrogenphosphate [extracellular] <-> hydrogenphosphate [periplasm] | several | - | - | -
(R)-Pantothenate diffusion extracellular to periplasm | (R)-Pantothenate [extracellular] <-> (R)-Pantothenate [periplasm] | several | - | - | -
Pantothenate sodium symporter, periplasmatic | Sodium [periplasm] + (R)-Pantothenate [periplasm] -> Sodium [cytoplasm] + (R)-Pantothenate [cytoplasm] | several | - | - | -
propionate diffusion extracellular to periplasm | Propionate [extracellular] <-> Propionate [periplasm] | several | - | - | -
propionate transport in via proton symport irreversible, periplasmatic | proton [periplasm] + Propionate [periplasm] -> proton [cytoplasm] + Propionate [cytoplasm] | several | - | - | -
Propionate transport via proton symport reversible, periplasmatic | proton [cytoplasm] + Propionate [cytoplasm] <-> proton [periplasm] + Propionate [periplasm] | several | - | - | -
Diphosphate export via proton symport, periplasmatic | proton [cytoplasm] + Diphosphate [cytoplasm] -> proton [periplasm] + Diphosphate [periplasm] | several | - | - | -
Diphosphate diffusion extracellular to periplasm | Diphosphate [extracellular] <-> Diphosphate [periplasm] | several | - | - | -
Phenylpropanoate diffusion extracellular to periplasm | Phenylpropanoate [extracellular] <-> Phenylpropanoate [periplasm] | several | - | - | -
L-proline diffusion extracellular to periplasm | L-proline [extracellular] <-> L-proline [periplasm] | several | - | - | -
L-proline transport via ABC system, periplasmatic | ATP [cytoplasm] + Water [cytoplasm] + L-proline [periplasm] -> ADP [cytoplasm] + proton [cytoplasm] + hydrogenphosphate [cytoplasm] + L-proline [cytoplasm] | several | - | - | -
L-Proline Reversible Transport via Proton Symport, periplasmatic | proton [periplasm] + L-proline [periplasm] <-> proton [cytoplasm] + L-proline [cytoplasm] | several | - | - | -
L-proline export via diffusion, periplasmatic | L-proline [cytoplasm] -> L-proline [periplasm] | several | - | - | -
Na+/Proline-L Symporter, periplasmatic | Sodium [periplasm] + L-proline [periplasm] -> Sodium [cytoplasm] + L-proline [cytoplasm] | several | - | - | -
Putrescine diffusion extracellular to periplasm | Putrescine [extracellular] <-> Putrescine [periplasm] | several | - | - | -
Putrescine-ABC transport, periplasmatic | ATP [cytoplasm] + Water [cytoplasm] + Putrescine [periplasm] -> ADP [cytoplasm] + proton [cytoplasm] + hydrogenphosphate [cytoplasm] + Putrescine [cytoplasm] | several | 3.6.3.31 | - | -
Pyridoxamine diffusion extracellular to periplasm | Pyridoxamine [extracellular] <-> Pyridoxamine [periplasm] | several | - | - | -
Transport of Pyridoxamine via Diffusion, periplasmatic | Pyridoxamine [periplasm] <-> Pyridoxamine [cytoplasm] | several | - | - | -
Pyridoxine diffusion extracellular to periplasm | Pyridoxine [extracellular] <-> Pyridoxine [periplasm] | several | - | - | -
Transport of Pyridoxine via Diffusion, periplasmatic | Pyridoxine [periplasm] <-> Pyridoxine [cytoplasm] | several | - | - | -
Pyridoxal diffusion extracellular to periplasm | Pyridoxal [extracellular] <-> Pyridoxal [periplasm] | several | - | - | -
Transport of Pyridoxal , periplasmatic | Pyridoxal [periplasm] <-> Pyridoxal [cytoplasm] | several | - | - | -
pyruvate diffusion extracellular to periplasm | Pyruvate [extracellular] <-> Pyruvate [periplasm] | several | - | - | -
R406 diffusion extracellular to periplasm | R406 [extracellular] <-> R406 [periplasm] | several | - | - | -
R788 (Fostamatinib) diffusion extracellular to periplasm | R788 (Fostamatinib) [extracellular] <-> R788 (Fostamatinib) [periplasm] | several | - | - | -
D-ribose diffusion extracellular to periplasm | D-ribose [extracellular] <-> D-ribose [periplasm] | several | - | - | -
D-ribose transport via ABC system, periplasmatic | ATP [cytoplasm] + Water [cytoplasm] + D-ribose [periplasm] -> ADP [cytoplasm] + proton [cytoplasm] + hydrogenphosphate [cytoplasm] + D-ribose [cytoplasm] | several | 3.6.3.17 | - | -
D-ribose transport out via ABC system, periplasmatic | ATP [cytoplasm] + Water [cytoplasm] + D-ribose [cytoplasm] -> ADP [cytoplasm] + proton [cytoplasm] + hydrogenphosphate [cytoplasm] + D-ribose [periplasm] | several | - | - | -
L-Rhamnose diffusion extracellular to periplasm | L-Rhamnose [extracellular] <-> L-Rhamnose [periplasm] | several | - | - | -
L-rhamnose transport via proton symport, periplasmatic | proton [periplasm] + L-Rhamnose [periplasm] <-> proton [cytoplasm] + L-Rhamnose [cytoplasm] | several | - | - | -
Salicin diffusion extracellular to periplasm | Salicin [extracellular] <-> Salicin [periplasm] | several | - | - | -
salicin transport via PEP:Pyr PTS, periplasmatic | Phosphoenolpyruvate [cytoplasm] + Salicin [periplasm] -> Pyruvate [cytoplasm] + Salicin 6-phosphate [cytoplasm] | several | - | - | -
selenite diffusion extracellular to periplasm | selenite [extracellular] <-> selenite [periplasm] | several | - | - | -
selenate diffusion extracellular to periplasm | selenate [extracellular] <-> selenate [periplasm] | several | - | - | -
D-serine diffusion extracellular to periplasm | D-serine [extracellular] <-> D-serine [periplasm] | several | - | - | -
d_Serine transport via proton symport, periplasmatic | proton [periplasm] + D-serine [periplasm] <-> proton [cytoplasm] + D-serine [cytoplasm] | several | - | - | -
L-serine diffusion extracellular to periplasm | L-serine [extracellular] <-> L-serine [periplasm] | several | - | - | -
Major Facilitator (Mfs) Tcdb:2.A.18.8.1, periplasmatic | proton [periplasm] + L-serine [periplasm] -> proton [cytoplasm] + L-serine [cytoplasm] | several | - | - | -
Major Facilitator (Mfs) Tcdb:2.A.1.44.1, periplasmatic | L-serine [periplasm] <-> L-serine [cytoplasm] | several | - | - | -
sulfate diffusion extracellular to periplasm | sulfate [extracellular] <-> sulfate [periplasm] | several | - | - | -
sulfate transport in via proton symport, periplasmatic | proton [periplasm] + sulfate [periplasm] <-> proton [cytoplasm] + sulfate [cytoplasm] | several | - | - | -
Active Transport, periplasmatic | ATP [cytoplasm] + Water [cytoplasm] + sulfate [cytoplasm] -> ADP [cytoplasm] + proton [cytoplasm] + hydrogenphosphate [cytoplasm] + sulfate [periplasm] | several | - | - | -
Spermidine diffusion extracellular to periplasm | Spermidine [extracellular] <-> Spermidine [periplasm] | several | - | - | -
spermidine transport via ABC system, periplasmatic | ATP [cytoplasm] + Water [cytoplasm] + Spermidine [periplasm] -> ADP [cytoplasm] + proton [cytoplasm] + hydrogenphosphate [cytoplasm] + Spermidine [cytoplasm] | several | 3.6.3.31 | - | -
Succinate diffusion extracellular to periplasm | Succinate [extracellular] <-> Succinate [periplasm] | several | - | - | -
Succintate transport via proton symport (3 H), periplasmatic | 3 proton [periplasm] + Succinate [periplasm] -> 3 proton [cytoplasm] + Succinate [cytoplasm] | several | - | - | -
succinate transport via proton symport, periplasmatic | proton [periplasm] + Succinate [periplasm] <-> proton [cytoplasm] + Succinate [cytoplasm] | several | - | - | -
sulfoacetate diffusion extracellular to periplasm | sulfoacetate [extracellular] <-> sulfoacetate [periplasm] | several | - | - | -
sulfoacetate transport via ABC system, periplasmatic | ATP [cytoplasm] + Water [cytoplasm] + sulfoacetate [periplasm] -> ADP [cytoplasm] + proton [cytoplasm] + hydrogenphosphate [cytoplasm] + sulfoacetate [cytoplasm] | several | - | - | -
Taurine diffusion extracellular to periplasm | Taurine [extracellular] <-> Taurine [periplasm] | several | - | - | -
taurine transport via ABC system, periplasmatic | ATP [cytoplasm] + Water [cytoplasm] + Taurine [periplasm] -> ADP [cytoplasm] + proton [cytoplasm] + hydrogenphosphate [cytoplasm] + Taurine [cytoplasm] | several | 3.6.3.36 | - | -
Tetrathionate diffusion extracellular to periplasm | Tetrathionate [extracellular] <-> Tetrathionate [periplasm] | several | - | - | -
Thiamin diffusion extracellular to periplasm | Thiamin [extracellular] <-> Thiamin [periplasm] | several | - | - | -
thiamine transport via ABC system, periplasmatic | ATP [cytoplasm] + Water [cytoplasm] + Thiamin [periplasm] -> ADP [cytoplasm] + proton [cytoplasm] + hydrogenphosphate [cytoplasm] + Thiamin [cytoplasm] | several | - | - | -
Thiamine Transport in via Proton Antiport, periplasmatic | proton [cytoplasm] + Thiamin [periplasm] <-> proton [periplasm] + Thiamin [cytoplasm] | several | - | - | -
Thymidine diffusion extracellular to periplasm | Thymidine [extracellular] <-> Thymidine [periplasm] | several | - | - | -
Thymidine Transport in via Proton Symport Reversible, periplasmatic | proton [periplasm] + Thymidine [periplasm] <-> proton [cytoplasm] + Thymidine [cytoplasm] | several | - | - | -
Trimethylamine N-oxide diffusion extracellular to periplasm | Trimethylamine N-oxide [extracellular] <-> Trimethylamine N-oxide [periplasm] | several | - | - | -
trimethylamine diffusion extracellular to periplasm | trimethylamine [extracellular] <-> trimethylamine [periplasm] | several | - | - | -
Trimethylamine transport via proton symport, reversible, periplasmatic | proton [periplasm] + trimethylamine [periplasm] <-> proton [cytoplasm] + trimethylamine [cytoplasm] | several | - | - | -
L-tryptophan diffusion extracellular to periplasm | L-tryptophan [extracellular] <-> L-tryptophan [periplasm] | several | - | - | -
L-tryptophan reversible transport via proton symport, periplasmatic | proton [periplasm] + L-tryptophan [periplasm] <-> proton [cytoplasm] + L-tryptophan [cytoplasm] | several | - | - | -
thiosulfate(2-) diffusion extracellular to periplasm | thiosulfate(2-) [extracellular] <-> thiosulfate(2-) [periplasm] | several | - | - | -
thiosulfate transport via ABC system, periplasmatic | ATP [cytoplasm] + Water [cytoplasm] + thiosulfate(2-) [periplasm] -> ADP [cytoplasm] + proton [cytoplasm] + hydrogenphosphate [cytoplasm] + thiosulfate(2-) [cytoplasm] | several | 3.6.3.25 | - | -
tetradecanoate (n-C14:0) diffusion extracellular to periplasm | tetradecanoate (n-C14:0) [extracellular] <-> tetradecanoate (n-C14:0) [periplasm] | several | - | - | -
Tetradecanoate transport via proton symport, periplasmatic | proton [periplasm] + tetradecanoate (n-C14:0) [periplasm] -> proton [cytoplasm] + tetradecanoate (n-C14:0) [cytoplasm] | several | - | - | -
L-tyrosine diffusion extracellular to periplasm | L-tyrosine [extracellular] <-> L-tyrosine [periplasm] | several | - | - | -
L-tyrosine reversible transport via proton symport, periplasmatic | proton [periplasm] + L-tyrosine [periplasm] <-> proton [cytoplasm] + L-tyrosine [cytoplasm] | several | - | - | -
uracil diffusion extracellular to periplasm | uracil [extracellular] <-> uracil [periplasm] | several | - | - | -
uracil transport in via proton symport, periplasmatic | proton [periplasm] + uracil [periplasm] -> proton [cytoplasm] + uracil [cytoplasm] | several | - | - | -
Urea diffusion extracellular to periplasm | Urea [extracellular] <-> Urea [periplasm] | several | - | - | -
Urea Transport via Facilitate Diffusion, periplasmatic | Urea [periplasm] <-> Urea [cytoplasm] | several | - | - | -
Uridine diffusion extracellular to periplasm | Uridine [extracellular] <-> Uridine [periplasm] | several | - | - | -
Uridine Transport in via Proton Symport Reversible, periplasmatic | proton [periplasm] + Uridine [periplasm] <-> proton [cytoplasm] + Uridine [cytoplasm] | several | - | - | -
L-valine diffusion extracellular to periplasm | L-valine [extracellular] <-> L-valine [periplasm] | several | - | - | -
L-valine transport via ABC system, periplasmatic | ATP [cytoplasm] + Water [cytoplasm] + L-valine [periplasm] -> ADP [cytoplasm] + proton [cytoplasm] + hydrogenphosphate [cytoplasm] + L-valine [cytoplasm] | several | - | - | -
L-valine reversible transport via proton symport, periplasmatic | proton [periplasm] + L-valine [periplasm] <-> proton [cytoplasm] + L-valine [cytoplasm] | several | - | - | -
L-Valine Transport in via Sodium Symport, periplasmatic | Sodium [periplasm] + L-valine [periplasm] -> Sodium [cytoplasm] + L-valine [cytoplasm] | several | - | - | -
Xanthine diffusion extracellular to periplasm | Xanthine [extracellular] <-> Xanthine [periplasm] | several | - | - | -
xanthine transport in via proton symport, periplasmatic | proton [periplasm] + Xanthine [periplasm] -> proton [cytoplasm] + Xanthine [cytoplasm] | several | - | - | -
xanthosine diffusion extracellular to periplasm | xanthosine [extracellular] <-> xanthosine [periplasm] | several | - | - | -
Xanthosine transport via proton symport (periplasm), periplasmatic | proton [periplasm] + xanthosine [periplasm] <-> proton [cytoplasm] + xanthosine [cytoplasm] | several | - | - | -
aldehydo-D-xylose diffusion extracellular to periplasm | aldehydo-D-xylose [extracellular] <-> aldehydo-D-xylose [periplasm] | several | - | - | -
D-xylose transport via ABC system, periplasmatic | ATP [cytoplasm] + Water [cytoplasm] + aldehydo-D-xylose [periplasm] -> ADP [cytoplasm] + proton [cytoplasm] + hydrogenphosphate [cytoplasm] + aldehydo-D-xylose [cytoplasm] | several | - | - | -
D-Xylose Reversible Transport, periplasmatic | aldehydo-D-xylose [periplasm] <-> aldehydo-D-xylose [cytoplasm] | several | - | - | -
Zinc diffusion extracellular to periplasm | Zinc [extracellular] <-> Zinc [periplasm] | several | - | - | -
zinc transport via ABC system, periplasmatic | ATP [cytoplasm] + Water [cytoplasm] + Zinc [periplasm] -> ADP [cytoplasm] + proton [cytoplasm] + hydrogenphosphate [cytoplasm] + Zinc [cytoplasm] | several | 3.6.3.5 | - | -